A KEGG organism pathway
Organism: Acidovorax carolinensis P4 (Prokaryotes > Bacteria > Betaproteobacteria > Acidovorax)
Genes are placed on KEGG's reference pathway by orthology. The organism may not use every step.
Only part of this genome's gene assignments is listed here.

## Reaction sequence 1
(1) L-Glutamate => gamma-L-Glutamyl-L-cysteine. ATP + L-Glutamate + L-Cysteine <=> ADP + Orthophosphate + gamma-L-Glutamyl-L-cysteine (R00894, EC 6.3.2.2). Catalysed by glutamate---cysteine ligase: CBP36_06840, CBP36_17815.
(2) gamma-L-Glutamyl-L-cysteine => Glutathione. ATP + gamma-L-Glutamyl-L-cysteine + Glycine <=> ADP + Orthophosphate + Glutathione (R00497, EC 6.3.2.3). Catalysed by glutathione synthase: CBP36_17800.

## Further reactions
Cobalt-sirohydrochlorin => Cobalt-factor III. Cobalt-sirohydrochlorin + S-Adenosyl-L-methionine <=> Cobalt-factor III + S-Adenosyl-L-homocysteine (R05808, EC 2.1.1.151). Catalysed by precorrin-2/cobalt-factor-2 C20-methyltransferase: CBP36_19130.
1,4-Dihydroxy-2-naphthoyl-CoA => 1,4-Dihydroxy-2-naphthoate. 1,4-Dihydroxy-2-naphthoyl-CoA + H2O <=> 1,4-Dihydroxy-2-naphthoate + CoA (R07262, EC 3.1.2.28). Catalysed by 1,4-dihydroxy-2-naphthoyl-CoA hydrolase: CBP36_00340.
Precorrin 2 => Precorrin 3A. S-Adenosyl-L-methionine + Precorrin 2 <=> S-Adenosyl-L-homocysteine + Precorrin 3A + H+ (R03948, EC 2.1.1.130). Catalysed by precorrin-2/cobalt-factor-2 C20-methyltransferase: CBP36_19130.
Hydrogenobyrinate a,c diamide => Cob(II)yrinate a,c diamide. Hydrogenobyrinate a,c diamide + Cobalt ion + ATP + H2O <=> Cob(II)yrinate a,c diamide + Orthophosphate + ADP + H+ (R05227, EC 6.6.1.2). Catalysed by cobaltochelatase CobN: CBP36_08300.
L-Glutamate => L-Glutamyl-tRNA(Glu). tRNA(Glu) + L-Glutamate + ATP <=> L-Glutamyl-tRNA(Glu) + Diphosphate + AMP (R05578, EC 6.1.1.17). Catalysed by glutamyl-tRNA synthetase: CBP36_12245.
5-Aminolevulinate => Porphobilinogen. 2 5-Aminolevulinate <=> Porphobilinogen + 2 H2O (R00036, EC 4.2.1.24). Catalysed by porphobilinogen synthase: CBP36_01390.
Hydroxymethylbilane => Uroporphyrinogen III. Hydroxymethylbilane <=> Uroporphyrinogen III + H2O (R03165, EC 4.2.1.75). Catalysed by uroporphyrinogen-III synthase: CBP36_06105.
Malonyl-[acp] methyl ester => 3-Ketoglutaryl-[acp] methyl ester. Malonyl-[acp] methyl ester + Malonyl-[acyl-carrier protein] <=> 3-Ketoglutaryl-[acp] methyl ester + CO2 + Acyl-carrier protein (R10115, EC 2.3.1.41). Catalysed by 3-oxoacyl-[acyl-carrier-protein] synthase I: CBP36_02915.
3-Ketoglutaryl-[acp] methyl ester => 3-Hydroxyglutaryl-[acp] methyl ester. 3-Ketoglutaryl-[acp] methyl ester + NADPH + H+ <=> 3-Hydroxyglutaryl-[acp] methyl ester + NADP+ (R10116, EC 1.1.1.100). Catalysed by 3-oxoacyl-[acyl-carrier protein] reductase: fabG (CBP36_12640), CBP36_16760.
Glutaryl-[acp] methyl ester => 3-Ketopimeloyl-[acp] methyl ester. Glutaryl-[acp] methyl ester + Malonyl-[acyl-carrier protein] <=> 3-Ketopimeloyl-[acp] methyl ester + CO2 + Acyl-carrier protein (R10119, EC 2.3.1.41). Catalysed by 3-oxoacyl-[acyl-carrier-protein] synthase I: CBP36_02915.
3-Ketopimeloyl-[acp] methyl ester => 3-Hydroxypimeloyl-[acp] methyl ester. 3-Ketopimeloyl-[acp] methyl ester + NADPH + H+ <=> 3-Hydroxypimeloyl-[acp] methyl ester + NADP+ (R10120, EC 1.1.1.100). Catalysed by 3-oxoacyl-[acyl-carrier protein] reductase: fabG, CBP36_16760.
Riboflavin => FMN. ATP + Riboflavin <=> ADP + FMN (R00549, EC 2.7.1.26). Catalysed by riboflavin kinase / FMN adenylyltransferase: CBP36_14830.
FMN => FAD. ATP + FMN <=> Diphosphate + FAD (R00161, EC 2.7.7.2). Catalysed by riboflavin kinase / FMN adenylyltransferase: CBP36_14830.
1-Deoxy-D-xylulose 5-phosphate + Iminoglycine + Thiocarboxy-[sulfur-carrier protein] => 2-[(2R,5Z)-2-Carboxy-4-methylthiazol-5(2H)-ylidene]ethyl phosphate. 1-Deoxy-D-xylulose 5-phosphate + Iminoglycine + Thiocarboxy-[sulfur-carrier protein] <=> 2-[(2R,5Z)-2-Carboxy-4-methylthiazol-5(2H)-ylidene]ethyl phosphate + Sulfur-carrier protein + 2 H2O (R10247, EC 2.8.1.10). Catalysed by thiazole synthase: CBP36_11375.
Demethylmenaquinol => Menaquinol. Demethylmenaquinol + S-Adenosyl-L-methionine <=> Menaquinol + S-Adenosyl-L-homocysteine (R09736, EC 2.1.1.163). Catalysed by demethylmenaquinone methyltransferase / 2-methoxy-6-polyprenyl-1,4-benzoquinol methylase: CBP36_15290.
4-Hydroxy-3-polyprenylbenzoate => 2-Polyprenylphenol. 2-Polyprenylphenol + CO2 <=> 4-Hydroxy-3-polyprenylbenzoate (R04985, EC 4.1.1.98). Catalysed by 4-hydroxy-3-polyprenylbenzoate decarboxylase: CBP36_18740.
2-Methoxy-6-all-trans-polyprenyl-1,4-benzoquinol => 5-Methoxy-2-methyl-3-(all-trans-polyprenyl)benzene-1,4-diol. S-Adenosyl-L-methionine + 2-Methoxy-6-all-trans-polyprenyl-1,4-benzoquinol <=> S-Adenosyl-L-homocysteine + 5-Methoxy-2-methyl-3-(all-trans-polyprenyl)benzene-1,4-diol (R09737, EC 2.1.1.201). Catalysed by demethylmenaquinone methyltransferase / 2-methoxy-6-polyprenyl-1,4-benzoquinol methylase: CBP36_15290.
Adenosyl cobyrinate a,c diamide => Adenosyl cobyrinate hexaamide. Adenosyl cobyrinate a,c diamide + 4 L-Glutamine + 4 ATP + 4 H2O <=> Adenosyl cobyrinate hexaamide + 4 L-Glutamate + 4 Orthophosphate + 4 ADP (R05225, EC 6.3.5.10). Catalysed by adenosylcobyric acid synthase: CBP36_08325.
Adenosyl cobyrinate hexaamide => Adenosyl cobinamide. ATP + Adenosyl cobyrinate hexaamide + (R)-1-Aminopropan-2-ol <=> ADP + Orthophosphate + Adenosyl cobinamide (R07302, EC 6.3.1.10). Catalysed by adenosylcobinamide-phosphate synthase: CBP36_08315.
Adenosyl cobyrinate hexaamide => Adenosyl cobinamide phosphate. Adenosyl cobyrinate hexaamide + D-1-Aminopropan-2-ol O-phosphate + ATP <=> Adenosyl cobinamide phosphate + ADP + Orthophosphate (R06529, EC 6.3.1.10). Catalysed by adenosylcobinamide-phosphate synthase: CBP36_08315.
L-Tryptophan => L-Formylkynurenine. L-Tryptophan + Oxygen <=> L-Formylkynurenine (R00678, EC 1.13.11.11). Catalysed by tryptophan 2,3-dioxygenase: CBP36_05200.
L-Formylkynurenine => L-Kynurenine. L-Formylkynurenine + H2O <=> Formate + L-Kynurenine (R01959, EC 3.5.1.9). Catalysed by arylformamidase: CBP36_05210.
Quinolinate => Nicotinate D-ribonucleotide. Nicotinate D-ribonucleotide + Diphosphate + CO2 <=> Quinolinate + 5-Phospho-alpha-D-ribose 1-diphosphate (R03348, EC 2.4.2.19). Catalysed by nicotinate-nucleotide pyrophosphorylase (carboxylating): CBP36_05945.
7,8-Dihydroneopterin => 6-(Hydroxymethyl)-7,8-dihydropterin. 7,8-Dihydroneopterin <=> Glycolaldehyde + 6-(Hydroxymethyl)-7,8-dihydropterin (R03504, EC 4.1.2.25). Catalysed by 7,8-dihydroneopterin aldolase/epimerase/oxygenase: CBP36_02800.
D-Glucose 1-phosphate => UDP-glucose. UTP + D-Glucose 1-phosphate <=> Diphosphate + UDP-glucose (R00289, EC 2.7.7.9). Catalysed by UTP--glucose-1-phosphate uridylyltransferase: CBP36_06065.
UDP-glucose => UDP-glucuronate. UDP-glucose + H2O + 2 NAD+ <=> UDP-glucuronate + 2 NADH + 2 H+ (R00286, EC 1.1.1.22). Catalysed by UDPglucose 6-dehydrogenase: CBP36_17415.
L-Gulonate => L-Gulono-1,4-lactone. L-Gulono-1,4-lactone + H2O <=> L-Gulonate (R02933, EC 3.1.1.17). Catalysed by gluconolactonase: CBP36_06330.
2-Oxo-3-hydroxy-4-phosphobutanoate <=> O-Phospho-4-hydroxy-L-threonine. O-Phospho-4-hydroxy-L-threonine + 2-Oxoglutarate <=> 2-Oxo-3-hydroxy-4-phosphobutanoate + L-Glutamate (R05085, EC 2.6.1.52). Catalysed by phosphoserine aminotransferase: CBP36_08745.
D-4'-Phosphopantothenate => (R)-4'-Phosphopantothenoyl-L-cysteine. CTP + D-4'-Phosphopantothenate + L-Cysteine <=> CMP + Diphosphate + (R)-4'-Phosphopantothenoyl-L-cysteine (R04231, EC 6.3.2.5). Catalysed by phosphopantothenoylcysteine decarboxylase / phosphopantothenate---cysteine ligase: CBP36_13595.
(R)-4'-Phosphopantothenoyl-L-cysteine => Pantetheine 4'-phosphate. (R)-4'-Phosphopantothenoyl-L-cysteine <=> Pantetheine 4'-phosphate + CO2 (R03269, EC 4.1.1.36). Catalysed by phosphopantothenoylcysteine decarboxylase / phosphopantothenate---cysteine ligase: CBP36_13595.
L-Glutamine => Carbamoyl phosphate. 2 ATP + L-Glutamine + HCO3- + H2O <=> 2 ADP + Orthophosphate + L-Glutamate + Carbamoyl phosphate (R00575, EC 6.3.5.5). Catalysed by carbamoyl-phosphate synthase large subunit: carB (CBP36_12935); carbamoyl-phosphate synthase small subunit: CBP36_12940.
8-Amino-7-oxononanoate => 7,8-Diaminononanoate. S-Adenosyl-L-methionine + 8-Amino-7-oxononanoate <=> S-Adenosyl-4-methylthio-2-oxobutanoate + 7,8-Diaminononanoate (R03231, EC 2.6.1.62). Catalysed by adenosylmethionine---8-amino-7-oxononanoate aminotransferase: CBP36_13385.
Dethiobiotin => Biotin. Dethiobiotin + Sulfur donor + 2 S-Adenosyl-L-methionine + 2 e- + 2 H+ <=> Biotin + 2 L-Methionine + 2 5'-Deoxyadenosine (R01078, EC 2.8.1.6). Catalysed by biotin synthase: CBP36_09430.
L-Valine <=> 3-Methyl-2-oxobutanoic acid. L-Valine + 2-Oxoglutarate <=> 3-Methyl-2-oxobutanoic acid + L-Glutamate (R01214, EC 2.6.1.42). Catalysed by branched-chain amino acid aminotransferase: CBP36_01060.
(R)-Pantoate + beta-Alanine => Pantothenate. ATP + (R)-Pantoate + beta-Alanine <=> AMP + Diphosphate + Pantothenate (R02473, EC 6.3.2.1). Catalysed by pantoate--beta-alanine ligase: CBP36_04565.
3-Aminopropanal => beta-Alanine. 3-Aminopropanal + NAD+ + H2O <=> beta-Alanine + NADH + H+ (R00904, EC 1.2.1.3). Catalysed by aldehyde dehydrogenase (NAD+): CBP36_12630.
UTP => CTP. ATP + UTP + Ammonia <=> ADP + Orthophosphate + CTP (R00571, EC 6.3.4.2). Catalysed by CTP synthase: pyrG (CBP36_13600).
UTP => CTP. ATP + UTP + L-Glutamine + H2O <=> ADP + Orthophosphate + CTP + L-Glutamate (R00573, EC 6.3.4.2). Catalysed by CTP synthase: pyrG.
Tetrahydrofolate => 5,10-Methylenetetrahydrofolate. 5,10-Methylenetetrahydrofolate + Glycine + H2O <=> Tetrahydrofolate + L-Serine (R00945, EC 2.1.2.1). Catalysed by glycine hydroxymethyltransferase: glyA (CBP36_13080).
Siroheme => 12,18-Didecarboxysiroheme. Siroheme <=> 12,18-Didecarboxysiroheme + 2 CO2 (R12000, EC 4.1.1.111). Catalysed by siroheme decarboxylase: CBP36_02755.
7,8-Dihydroneopterin 3'-triphosphate => 6-Pyruvoyltetrahydropterin. 7,8-Dihydroneopterin 3'-triphosphate <=> 6-Pyruvoyltetrahydropterin + Triphosphate (R04286, EC 4.2.3.12). Catalysed by 6-pyruvoyltetrahydropterin/6-carboxytetrahydropterin synthase: CBP36_04615.
UDP-glucuronate <=> UDP-D-galacturonate (R01385, EC 5.1.3.6). Catalysed by UDP-glucuronate 4-epimerase: CBP36_17560.
Enzyme N6-(dihydrolipoyl)lysine <=> Enzyme N6-(lipoyl)lysine. Enzyme N6-(dihydrolipoyl)lysine + NAD+ <=> Enzyme N6-(lipoyl)lysine + NADH + H+ (R07618, EC 1.8.1.4). Catalysed by dihydrolipoyl dehydrogenase: CBP36_08825, CBP36_09805, CBP36_10210.
L-Methionine => S-Adenosyl-L-methionine. Orthophosphate + Diphosphate + S-Adenosyl-L-methionine <=> ATP + L-Methionine + H2O (R00177, EC 2.5.1.6). Catalysed by S-adenosylmethionine synthetase: CBP36_15875.
3-(4-Hydroxyphenyl)pyruvate => Homogentisate. 3-(4-Hydroxyphenyl)pyruvate + Oxygen <=> Homogentisate + CO2 (R02521, EC 1.13.11.27). Catalysed by 4-hydroxyphenylpyruvate dioxygenase: CBP36_02875.
L-Cysteine => [Enzyme]-S-sulfanylcysteine. [Enzyme]-cysteine + L-Cysteine <=> [Enzyme]-S-sulfanylcysteine + L-Alanine (R07460, EC 2.8.1.7). Catalysed by cysteine desulfurase: CBP36_10120.

This pathway is Biosynthesis of cofactors - Acidovorax carolinensis P4.
KEGG pathway acip01240
Class: Pathway map

## Modules complete in this genome
Riboflavin biosynthesis, plants and bacteria, GTP => riboflavin/FMN/FAD (M00125)
Glutathione biosynthesis, glutamate => glutathione (M00118)
Pantothenate biosynthesis, valine/L-aspartate => pantothenate (M00119)
Coenzyme A biosynthesis, pantothenate => CoA (M00120)
Cobalamin biosynthesis, cobyrinate a,c-diamide => cobalamin (M00122)
